AGORA2 Pseudomonas putida TRO1: Terpenoid backbone biosynthesis
Organism: Pseudomonas putida TRO1
14 reactions and 8 genes.
Reactions are grouped by the subsystem they have in other AGORA2 strains.

reaction | equation | compartment | EC | gene rule | PMID
DXPS: 1-deoxy-D-xylulose 5-phosphate synthase | Glyceraldehyde 3-phosphate + H+ + Pyruvate -> CO2 + 1-deoxy-D-xylulose 5-phosphate | cytoplasm | 4.1.3.37 | 1227924.3.5018.peg | -
DXPRIr: 1-deoxy-D-xylulose reductoisomerase, reversible | 1-deoxy-D-xylulose 5-phosphate + H+ + NADPH <-> 2-C-methyl-D-erythritol 4-phosphate + NADP+ | cytoplasm | 1.1.1.267 | C206_RS03110 | -
MEPCT: 2-C-methyl-D-erythritol 4-phosphate cytidylyltransferase | 2-C-methyl-D-erythritol 4-phosphate + CTP + H+ -> 4-(cytidine 5-diphospho)-2-C-methyl-D-erythritol + Diphosphate | cytoplasm | 2.7.7.60 | C206_RS21100 | -
CDPMEK: 4-(cytidine 5-diphospho)-2-C-methyl-D-erythritol kinase | 4-(cytidine 5-diphospho)-2-C-methyl-D-erythritol + ATP -> 2-phospho-4-(cytidine 5-diphospho)-2-C-methyl-D-erythritol + ADP + H+ | cytoplasm | 2.7.1.148 | C206_RS09415 | -
MECDPS: 2-C-methyl-D-erythritol 2,4-cyclodiphosphate synthase | 2-phospho-4-(cytidine 5-diphospho)-2-C-methyl-D-erythritol -> 2-C-methyl-D-erythritol 2,4-cyclodiphosphate + CMP | cytoplasm | 4.6.1.12 | C206_RS03470 | -
MECDPDH2: 2C-methyl-D-erythritol 2,4 cyclodiphosphate dehydratase | 2-C-methyl-D-erythritol 2,4-cyclodiphosphate + NADH -> 1-hydroxy-2-methyl-2-(E)-butenyl 4-diphosphate + H2O + NAD+ | cytoplasm | 1.17.7.1 | C206_RS15830 | -
DMPPS: 1-hydroxy-2-methyl-2-(E)-butenyl 4-diphosphate reductase (dmpp) | 1-hydroxy-2-methyl-2-(E)-butenyl 4-diphosphate + H+ + NADH -> Dimethylallyl diphosphate + H2O + NAD+ | cytoplasm | 1.17.1.2 | C206_RS25780 | -
DMPPS2r: 4-hydroxy-3-methylbut-2-enyl diphosphate reductase (NADP), reversible | 1-hydroxy-2-methyl-2-(E)-butenyl 4-diphosphate + H+ + NADPH <-> Dimethylallyl diphosphate + H2O + NADP+ | cytoplasm | 1.17.1.2 | C206_RS25780 | -
IPDPS: 1-hydroxy-2-methyl-2-(E)-butenyl 4-diphosphate reductase (ipdp) | 1-hydroxy-2-methyl-2-(E)-butenyl 4-diphosphate + H+ + NADH -> H2O + Isopentenyl diphosphate + NAD+ | cytoplasm | 1.17.1.2 | C206_RS25780 | -
HETT: all-trans-Heptaprenyltransferase | all-trans-Heptaprenyl diphosphate + Isopentenyl diphosphate -> all-trans-Octaprenyl diphosphate + Diphosphate | cytoplasm | 2.5.1.90 | - | -
HEXTT: trans-hexaprenyltranstransferase | all-trans-Hexaprenyl diphosphate + Isopentenyl diphosphate -> all-trans-Heptaprenyl diphosphate + Diphosphate | cytoplasm | 2.5.1.30 | - | -
IPFPHS: Hexaprenyl-pyrophosphate-synthase | Farnesyl diphosphate + 3 Isopentenyl diphosphate -> all-trans-Hexaprenyl diphosphate + 3 Diphosphate | cytoplasm | 2.5.1.83 | - | -
IPDPS2: isopentenyl-diphosphateNAD(P)+ oxidoreductase | 1-hydroxy-2-methyl-2-(E)-butenyl 4-diphosphate + H+ + NADPH -> H2O + Isopentenyl diphosphate + NADP+ | cytoplasm | 1.17.1.2 | C206_RS25780 | -
SDPNPT: solanesyl-diphosphate:4-hydroxybenzoate nonaprenyltransferase | 4-hydroxybenzoate + all-trans-Nonaprenyl diphosphate; solanesyl diphosphate <-> Nonaprenyl-4-hydroxybenzoate + Diphosphate | cytoplasm | - | C206_RS05210 | -